Arthrobacter_sp__Leaf145_SEED_model (roschlec/phdproject): Starch and sucrose metabolism
Organism: Arthrobacter sp. Leaf145
11 reactions and 24 genes.
The model file names no subsystems; reactions are grouped by the subsystem or pathway that their identifiers have in BiGG, VMH, KEGG or MetaCyc, so a group may be only a fragment of its pathway.

- H2O + Maltose => 2 D-Glucose in the cytosol_0. maltose glucohydrolase (EC 3.2.1.20), encoded by (fig|1736274.4.peg.338 or fig|1736274.4.peg.2013) or (fig|1736274.4.peg.3512 or fig|1736274.4.peg.2009 or fig|1736274.4.peg.1663) or fig|1736274.4.peg.1518.
- Phosphate + TRHL <=> D-Glucose + beta-D-Glucose 1-phosphate in the cytosol_0. alpha,alpha-Trehalose:orthophosphate beta-D-glucosyltransferase (EC 2.4.1.64), encoded by fig|1736274.4.peg.3831 and fig|1736274.4.peg.3831.
- Phosphate + Maltose <=> D-Glucose + beta-D-Glucose 1-phosphate in the cytosol_0. Maltose phosphate 1 beta D glucosyltransferase (EC 2.4.1.8), encoded by fig|1736274.4.peg.3831 and fig|1736274.4.peg.3831.
- beta-D-Glucose 1-phosphate <=> beta-D-Glucose 6-phosphate in the cytosol_0. beta-D-Glucose 1-phosphate 1,6-phosphomutase (EC 5.4.2.6), encoded by fig|1736274.4.peg.3830 or fig|1736274.4.peg.3830.
- Maltose <=> TRHL in the cytosol_0. Maltose alpha-D-glucosylmutase (EC 5.4.99.16), encoded by fig|1736274.4.peg.1461 or fig|1736274.4.peg.1905.
- ATP + Glucose-1-phosphate <=> PPi + ADPglucose in the cytosol_0. ATP alpha D glucose 1 phosphate adenylyltransferase (EC 2.7.7.27), encoded by unknown gene and fig|1736274.4.peg.2894.
- H2O + CELB => 2 beta-D-Glucose in the cytosol_0. cellobiose glucohydrolase (EC 3.2.1.21), encoded by fig|1736274.4.peg.2193 or fig|1736274.4.peg.1883 or fig|1736274.4.peg.399 or fig|1736274.4.peg.3679.
- H2O + Trehalose 6-phosphate => Phosphate + TRHL in the cytosol_0. Trehalose-6-phosphate phosphohydrolase (EC 3.1.3.12), encoded by fig|1736274.4.peg.1994 or fig|1736274.4.peg.1336.
- H+ + Glucose-1-phosphate + 1,3-Bisphospho-D-glycerate <=> 3-Phosphoglycerate + alpha-D-glucose-1,6-biphosphate in the cytosol_0. 3 phospho D glyceroyl phosphate alpha D glucose 1 phosphate 6 phosphotransferase (EC 2.7.1.106), encoded by fig|1736274.4.peg.373.
- H2O + 6-Phosphosucrose <=> D-glucose-6-phosphate + D-Fructose in the cytosol_0. Sucrose 6-phosphate fructohydrolase (EC 3.2.1.26), encoded by fig|1736274.4.peg.225 or fig|1736274.4.peg.3629 or fig|1736274.4.peg.2469 or fig|1736274.4.peg.1969 or fig|1736274.4.peg.3218 or fig|1736274.4.peg.3216.
- H2O + CELB => 2 D-Glucose in the cytosol_0. cellobiose glucohydrolase (EC 3.2.1.21, 3.2.1.74), encoded by fig|1736274.4.peg.3679 or fig|1736274.4.peg.399 or fig|1736274.4.peg.2193 or fig|1736274.4.peg.1883.

Genes: fig|1736274.4.peg.338, fig|1736274.4.peg.2013, fig|1736274.4.peg.3512, fig|1736274.4.peg.2009, fig|1736274.4.peg.1663, fig|1736274.4.peg.1518, fig|1736274.4.peg.1461, fig|1736274.4.peg.1905, fig|1736274.4.peg.2894, fig|1736274.4.peg.3831, fig|1736274.4.peg.2193, fig|1736274.4.peg.1883, fig|1736274.4.peg.399, fig|1736274.4.peg.3679, fig|1736274.4.peg.1994, fig|1736274.4.peg.1336, fig|1736274.4.peg.373, fig|1736274.4.peg.3830, fig|1736274.4.peg.225, fig|1736274.4.peg.3629, fig|1736274.4.peg.2469, fig|1736274.4.peg.1969, fig|1736274.4.peg.3218, fig|1736274.4.peg.3216